AGORA2 Parabacteroides nov ERR1203954: Glycine, serine, alanine, and threonine metabolism
Organism: Parabacteroides nov ERR1203954
19 reactions and 22 genes.
Reactions are grouped by the subsystem they have in other AGORA2 strains.

1. aspartate kinase, irreversible (ASPKi)
   L-aspartate + ATP → 4-Phospho-L-aspartate + ADP  (cytoplasm)
   Genes: ERR1203954.contigs.RAST.CDS.3155 or ERR1203954.contigs.RAST.CDS.246 or ERR1203954.contigs.RAST.CDS.3851

2. aspartate-semialdehyde dehydrogenase (ASAD), EC 1.2.1.11
   L-Aspartate 4-semialdehyde + NADP+ + phosphate ⇌ 4-Phospho-L-aspartate + H+ + NADPH  (cytoplasm)
   Genes: ERR1203954.contigs.RAST.CDS.3354

3. Choline sulfate sulfohydrolase (CHOLSH), EC 3.1.6.6
   Choline sulfate + H2O → Choline + H+ + sulfate  (cytoplasm)
   Genes: ERR1203954.contigs.RAST.CDS.2948 or ERR1203954.contigs.RAST.CDS.1876 or ERR1203954.contigs.RAST.CDS.3173

4. glycerate dehydrogenase (GLYD), EC 1.1.1.29
   H+ + 3-hydroxypyruvate + NADH ⇌ D-glycerate + NAD+  (cytoplasm)
   Genes: ERR1203954.contigs.RAST.CDS.463 or ERR1203954.contigs.RAST.CDS.1055

5. Glycerate dehydrogenase (NADP) (GLYDy), EC 1.1.1.79, 1.1.1.81
   H+ + 3-hydroxypyruvate + NADPH ⇌ D-glycerate + NADP+  (cytoplasm)
   Genes: ERR1203954.contigs.RAST.CDS.1055 or ERR1203954.contigs.RAST.CDS.463

6. homoserine dehydrogenase (NADH) (HSDx), EC 1.1.1.3
   L-homoserine + NAD+ ⇌ L-Aspartate 4-semialdehyde + H+ + NADH  (cytoplasm)
   Genes: ERR1203954.contigs.RAST.CDS.246

7. homoserine dehydrogenase (NADPH) (HSDy), EC 1.1.1.3
   L-homoserine + NADP+ ⇌ L-Aspartate 4-semialdehyde + H+ + NADPH  (cytoplasm)
   Genes: ERR1203954.contigs.RAST.CDS.246

8. 3-Phospho-D-glycerateNAD+ 2-oxidoreductase (PGCDr), EC 1.1.1.95
   3-Phospho-D-glycerate + NAD+ ⇌ 3-phosphonatooxypyruvate(3-) + H+ + NADH  (cytoplasm)
   Genes: ERR1203954.contigs.RAST.CDS.822

9. Phosphoserine Transaminase (PSERT), EC 2.6.1.52
   3-phosphonatooxypyruvate(3-) + L-glutamate → 2-Oxoglutarate + O-Phospho-L-serine  (cytoplasm)
   Genes: ERR1203954.contigs.RAST.CDS.821

10. Phosphoserine Phosphatase (L-Serine) (PSP_L), EC 3.1.3.3
   H2O + O-Phospho-L-serine → phosphate + L-serine  (cytoplasm)
   Genes: ERR1203954.contigs.RAST.CDS.4458

11. Glycine Hydroxymethyltransferase, Reversible (GHMT2r), EC 2.1.2.1
   L-serine + 5,6,7,8-Tetrahydrofolate ⇌ Glycine + H2O + 5,10-Methylenetetrahydrofolate  (cytoplasm)
   Genes: ERR1203954.contigs.RAST.CDS.4659

12. glycine-cleavage complex (GCCa), EC 1.4.4.2
   Glycine + H+ + Lipoylprotein → S-Aminomethyldihydrolipoylprotein + CO2  (cytoplasm)
   Genes: ERR1203954.contigs.RAST.CDS.1534

13. glycine cleavage complex (GCCb), EC 2.1.2.10
   S-Aminomethyldihydrolipoylprotein + 5,6,7,8-Tetrahydrofolate → Dihydrolipolprotein + 5,10-Methylenetetrahydrofolate + Ammonium  (cytoplasm)
   Genes: ERR1203954.contigs.RAST.CDS.915 and ERR1203954.contigs.RAST.CDS.136

14. glycine-cleavage complex (GCCc), EC 1.8.1.4
   Dihydrolipolprotein + NAD+ → H+ + Lipoylprotein + NADH  (cytoplasm)
   Genes: ERR1203954.contigs.RAST.CDS.2845 or (ERR1203954.contigs.RAST.CDS.1534 and ERR1203954.contigs.RAST.CDS.136) or unknown genes and ERR1203954.contigs.RAST.CDS.136)

15. glycine C-acetyltransferase (GLYAT), EC 2.3.1.29
   Acetyl-CoA + Glycine ⇌ L-2-amino-3-oxobutanoic acid + CoA  (cytoplasm)
   Genes: ERR1203954.contigs.RAST.CDS.4639

16. Threonine Synthase (THRS), EC 4.2.3.1
   H2O + O-phosphonato-L-homoserine(2-) → phosphate + L-threonine  (cytoplasm)
   Genes: ERR1203954.contigs.RAST.CDS.248

17. Threonine aldolase (THRAi)
   L-threonine → Acetaldehyde + Glycine  (cytoplasm)
   Genes: ERR1203954.contigs.RAST.CDS.2719

18. L-threonine dehydrogenase (THRD), EC 1.1.1.103
   NAD+ + L-threonine → L-2-amino-3-oxobutanoic acid + H+ + NADH  (cytoplasm)
   Genes: ERR1203954.contigs.RAST.CDS.4638

19. L-Threonine Deaminase (THRD_L), EC 4.3.1.19
   L-threonine → 2-Oxobutanoate + Ammonium  (cytoplasm)
   Genes: ERR1203954.contigs.RAST.CDS.3777

Genes: ERR1203954.contigs.RAST.CDS.3354, ERR1203954.contigs.RAST.CDS.3155, ERR1203954.contigs.RAST.CDS.246, ERR1203954.contigs.RAST.CDS.3851, ERR1203954.contigs.RAST.CDS.2948, ERR1203954.contigs.RAST.CDS.1876, ERR1203954.contigs.RAST.CDS.3173, ERR1203954.contigs.RAST.CDS.1534, ERR1203954.contigs.RAST.CDS.915, ERR1203954.contigs.RAST.CDS.136, ERR1203954.contigs.RAST.CDS.2845, ERR1203954.contigs.RAST.CDS.4659, ERR1203954.contigs.RAST.CDS.4639, ERR1203954.contigs.RAST.CDS.463, ERR1203954.contigs.RAST.CDS.1055, ERR1203954.contigs.RAST.CDS.822, ERR1203954.contigs.RAST.CDS.821, ERR1203954.contigs.RAST.CDS.4458, ERR1203954.contigs.RAST.CDS.2719, ERR1203954.contigs.RAST.CDS.4638, ERR1203954.contigs.RAST.CDS.3777, ERR1203954.contigs.RAST.CDS.248